alpha-Linolenic acid metabolism in Limosilactobacillus frumenti DSM 13145
Subsystem of Lactobacillus frumenti DSM 13145 (Tjmoutinho/Lactobacillus), a genome-scale metabolic model of Limosilactobacillus frumenti DSM 13145. It holds 3 reactions and 3 genes.
The model file names no subsystems; reactions are grouped by the subsystem or pathway that their identifiers have in BiGG, VMH, KEGG or MetaCyc, so a group may be only a fragment of its pathway.

reaction | equation | compartment | EC | gene rule | PMID
rxn07680_c: rxn07680 | NAD + 3-Hydroxy-OPC8-CoA <=> NADH + H+ + 3-Oxo-OPC8-CoA | cytosol | 1.1.1.211, 1.1.1.35 | 1423746_._3_._peg_._1314 or 1423746_._3_._peg_._1315 or 1423746_._3_._peg_._865 | -
rxn07688_c: rxn07688 | NAD + 3-Hydroxy-OPC4-CoA <=> NADH + H+ + 3-Oxo-OPC4-CoA | cytosol | 1.1.1.211, 1.1.1.35 | 1423746_._3_._peg_._1314 or 1423746_._3_._peg_._1315 or 1423746_._3_._peg_._865 | -
rxn07684_c: rxn07684 | NAD + 3-Hydroxy-OPC6-CoA <=> NADH + H+ + 3-Oxo-OPC6-CoA | cytosol | 1.1.1.211, 1.1.1.35 | 1423746_._3_._peg_._1314 or 1423746_._3_._peg_._1315 or 1423746_._3_._peg_._865 | -

Genes: 1423746_._3_._peg_._1314, 1423746_._3_._peg_._1315, 1423746_._3_._peg_._865